Carbohydrates and related molecules in Sutterella wadsworthensis HGA0223
Subsystem of EMBL GEMs Sutterella wadsworthensis HGA0223, a genome-scale metabolic model of Sutterella wadsworthensis HGA0223. It holds 3 reactions and 2 genes.
The model file names no subsystems; reactions are grouped by the subsystem or pathway that their identifiers have in BiGG, VMH, KEGG or MetaCyc, so a group may be only a fragment of its pathway.

1. Arabinose reductase, EC 1.1.1.2, 1.1.1.21
   L-Arabinose + H+ + NADPH <-> NADP+ + L Arabinitol  (cytosol)
   Genes: WP_016474008.1

2. Glyoxalate carboligase, EC 4.1.1.47
   2 Glyoxylate + H+ -> CO2 + 2 Hydroxy 3 oxopropanoate  (cytosol)

3. 2 hydroxy 3 oxopropionate reductase  NAD, EC 1.1.1, 1.1.1.60
   (R)-Glycerate + NAD+ <-> H+ + NADH + 2 Hydroxy 3 oxopropanoate  (cytosol)
   Genes: WP_016473640.1